ModelinRefCondition_acald (SystemsBioinformatics/cbmpy): Glyoxylate and dicarboxylate metabolism
Organism: an organism or community that the file does not name
5 reactions.
The model file names no subsystems; reactions are grouped by the subsystem or pathway that their identifiers have in BiGG, VMH, KEGG or MetaCyc, so a group may be only a fragment of its pathway.

- 4-Hydroxy-2-oxoglutarate <-> Pyruvate + Glyoxylate in the cytosol. 2-dehydro-3-deoxy-phosphogluconate aldolase (EC 4.1.3.16, 4.1.3.42), no gene assigned.
- Glyoxylate + L-Serine <-> Glycine + Hydroxypyruvate in the cytosol. serine-glyoxilate aminotransferase (EC 2.6.1.45), no gene assigned.
- O2 + H2O + Glyoxylate <-> H+ + Hydrogen peroxide + Oxalate in the cytosol. glyoxylate dehydrogenase (EC 1.2.3.5), no gene assigned.
- O2 + Glycolate -> Hydrogen peroxide + Glyoxylate in the cytosol. Glycolate oxidase (EC 1.1.3.15), no gene assigned.
- 2 Ferricytochrome c6 [periplasm] + Formate [cytosol] -> H+ [cytosol] + CO2 [cytosol] + 2 Ferrocytochrome c6 [periplasm]. Formate Dehydrogenase (ferrocytochrome c6) (periplasm), no gene assigned.